Cardiolipin Biosynthesis CL(18:0/20:2(11Z,14Z)/18:4(6Z,9Z,12Z,15Z)/16:0) (SMP0213066)

Organism: Homo sapiens
Category: Metabolite Pathway / Metabolic

Summary:
Cardiolipin (CL) is an important component of the inner mitochondrial membrane where it constitutes about 20% of the total lipid composition. It is essential for the optimal function of numerous enzymes that are involved in mitochondrial energy metabolism (Wikipedia). Cardiolipin biosynthesis occurs mainly in the mitochondria, but there also exists an alternative synthesis route for CDP-diacylglycerol that takes place in the endoplasmic reticulum. This second route may supplement this pathway. All membrane-localized enzymes are coloured dark green in the image. First, dihydroxyacetone phosphate (or glycerone phosphate) from glycolysis is used by the cytosolic enzyme glycerol-3-phosphate dehydrogenase [NAD(+)] to synthesize sn-glycerol 3-phosphate. Second, the mitochondrial outer membrane enzyme glycerol-3-phosphate acyltransferase esterifies an acyl-group to the sn-1 position of sn-glycerol 3-phosphate to form 1-acyl-sn-glycerol 3-phosphate (lysophosphatidic acid or LPA). Third, the enzyme 1-acyl-sn-glycerol-3-phosphate acyltransferase converts LPA into phosphatidic acid (PA or 1,2-diacyl-sn-glycerol 3-phosphate) by esterifying an acyl-group to the sn-2 position of the glycerol backbone. PA is then transferred to the inner mitochondrial membrane to continue cardiolipin synthesis. Fourth, magnesium-dependent phosphatidate cytidylyltransferase catalyzes the conversion of PA into CDP-diacylglycerol. Fifth, CDP-diacylglycerol--glycerol-3-phosphate 3-phosphatidyltransferase synthesizes phosphatidylglycerophosphate (PGP). Sixth, phosphatidylglycerophosphatase and protein-tyrosine phosphatase dephosphorylates PGP to form phosphatidylglycerol (PG). Last, cardiolipin synthase catalyzes the synthesis of cardiolipin by transferring a phosphatidyl group from a second CDP-diacylglycerol to PG. It requires a divalent metal cation cofactor.

Reactions among these elements:
1. Dihydroxyacetone phosphate + NADH => Glycerol 3-phosphate + NAD; catalysed by Glycerol-3-phosphate dehydrogenase [NAD(+)], cytoplasmic (GPD1)
2. LysoPA(18:0/0:0) + Eicosadienoyl-CoA => Coenzyme A + PA(18:0/20:2(11Z,14Z)); catalysed by 1-Acyl-sn-glycerol-3-phosphate acyltransferase epsilon

Proteins:
Glycerol-3-phosphate dehydrogenase [NAD(+)], cytoplasmic (GPD1, P21695); 1-Acyl-sn-glycerol-3-phosphate acyltransferase epsilon (AGPAT5, Q9NUQ2); Phosphatidate cytidylyltransferase 2 (CDS2, O95674); CDP-diacylglycerol--glycerol-3-phosphate 3-phosphatidyltransferase, mitochondrial (PGS1, Q32NB8); Phosphatidylglycerophosphatase and protein-tyrosine phosphatase 1 (PTPMT1, Q8WUK0); Cardiolipin synthase (CRLS1, Q9UJA2); Glycerol-3-phosphate acyltransferase

Genes in the diagram:
GPAM

Metabolites:
Coenzyme A; Cytidine monophosphate; Cytidine triphosphate; Dihydroxyacetone phosphate; Eicosadienoyl-CoA; Glycerol 3-phosphate; Heptadecanoyl-CoA; Hydrogen Ion; LysoPA(18:0/0:0); NAD; NADH; PA(18:0/20:2(11Z,14Z)); PG(16:0/16:0); Phosphate; Pyrophosphate; Water

References:
PMID 16678169, PMID 21173190, PMID 22409430, PMID 18238778, PMID 16460752, PMID 24549054, PMID 7772607, PMID 14702039, PMID 17974005